Nucleotide Salvage Pathway in Bacillus subtilis subsp. subtilis str. 168
Subsystem of Mergem of Model Exported from COBRA Toolbox translated to bigg (mergem v1.1.0) (felipeg210303/Bacillus_GEMs_Paper), a genome-scale metabolic model of Bacillus subtilis subsp. subtilis str. 168. It holds 25 reactions and 16 genes.
The model file names no subsystems; reactions are grouped by the subsystem or pathway that their identifiers have in BiGG, VMH, KEGG or MetaCyc, so a group may be only a fragment of its pathway.

reaction | equation | compartment | EC | gene rule | PMID
5'-nucleotidase yjjG (EC 3.1.3.5);2',3'-cyclic-nucleotide 2'-phosphodiesterase (EC 3.1.4.16)|5'-nucleotidase (EC 3.1.3.5)(BSU07840) | H2O|Water|HO-|OH-|h2o + IMP|Inosinic acid|Inosine monophosphate|Inosine 5'-monophosphate|Inosine 5'-phosphate|5'-Inosinate|5'-Inosinic acid|5'-Inosine monophosphate|5'-IMP|imp → H+|h+ + Inosine|inosine + Orthophosphate|Phosphate|Phosphoric acid|Orthophosphoric acid|phosphate|pi | unknown or cytosol or extracellular | 3.1.3.5, 3.1.3.99 | yfkN or pynN | -
R01570 | H+|h+ + Orthophosphate|Phosphate|Phosphoric acid|Orthophosphoric acid|phosphate|pi + Thymidine|Deoxythymidine|thymidine ⇌ 2-Deoxy-D-ribose 1-phosphate|2-Deoxy-alpha-D-ribose 1-phosphate|2-Deoxy-D-ribose1-phosphate|2-deoxy-D-ribose 1-phosphate|deoxyribose-1-phosphate + Thymine|5-Methyluracil|thymine | unknown or cytosol or extracellular | 2.4.2.2, 2.4.2.4 | - | -
Purine nucleoside phosphorylase (EC 2.4.2.1) | Deoxyguanosine|2'-Deoxyguanosine|deoxyguanosine + H+|h+ + Orthophosphate|Phosphate|Phosphoric acid|Orthophosphoric acid|phosphate|pi ⇌ 2-Deoxy-D-ribose 1-phosphate|2-Deoxy-alpha-D-ribose 1-phosphate|2-Deoxy-D-ribose1-phosphate|2-deoxy-D-ribose 1-phosphate|deoxyribose-1-phosphate + Guanine|2-Amino-6-hydroxypurine|guanine|GNN | unknown or cytosol or extracellular | 2.4.2.1, 2.4.2.4 | pupG or deoD | -
Purine nucleoside phosphorylase (EC 2.4.2.1) | Deoxyinosine|deoxyinosine + H+|h+ + Orthophosphate|Phosphate|Phosphoric acid|Orthophosphoric acid|phosphate|pi ⇌ 2-Deoxy-D-ribose 1-phosphate|2-Deoxy-alpha-D-ribose 1-phosphate|2-Deoxy-D-ribose1-phosphate|2-deoxy-D-ribose 1-phosphate|deoxyribose-1-phosphate + Hypoxanthine|Purine-6-ol|hypoxanthine|HYXN | unknown or cytosol or extracellular | 2.4.2.1, 2.4.2.4 | pupG or deoD | -
Purine nucleoside phosphorylase (EC 2.4.2.1) | H+|h+ + Inosine|inosine + Orthophosphate|Phosphate|Phosphoric acid|Orthophosphoric acid|phosphate|pi ⇌ Hypoxanthine|Purine-6-ol|hypoxanthine|HYXN + alpha-D-Ribose 1-phosphate|Ribose 1-phosphate|D-Ribose 1-phosphate|alpha-D-Ribose1-phosphate|D-ribose-1-phosphate|D-ribose 1-phosphate | unknown or cytosol or extracellular | 2.4.2.1, 2.4.2.15 | pupG or deoD | -
Pyrimidine-nucleoside phosphorylase (EC 2.4.2.2) | H+|h+ + Orthophosphate|Phosphate|Phosphoric acid|Orthophosphoric acid|phosphate|pi + Uridine|uridine ⇌ alpha-D-Ribose 1-phosphate|Ribose 1-phosphate|D-Ribose 1-phosphate|alpha-D-Ribose1-phosphate|D-ribose-1-phosphate|D-ribose 1-phosphate + Uracil|uracil | unknown or cytosol or extracellular | 2.4.2.2, 2.4.2.3 | pdp | -
Purine nucleoside phosphorylase (EC 2.4.2.1) | Guanosine|guanosine + H+|h+ + Orthophosphate|Phosphate|Phosphoric acid|Orthophosphoric acid|phosphate|pi ⇌ Guanine|2-Amino-6-hydroxypurine|guanine|GNN + alpha-D-Ribose 1-phosphate|Ribose 1-phosphate|D-Ribose 1-phosphate|alpha-D-Ribose1-phosphate|D-ribose-1-phosphate|D-ribose 1-phosphate | unknown or cytosol or extracellular | 2.4.2.1, 2.4.2.15 | pupG or deoD | -
Guanine deaminase (EC 3.5.4.3) | Guanine|2-Amino-6-hydroxypurine|guanine|GNN + H2O|Water|HO-|OH-|h2o + H+|h+ → NH3|Ammonia|Ammonium|NH4+|NH4plus|nh4+ + Xanthine|xanthine|XAN | unknown or cytosol or extracellular | 3.5.4.3 | guaN | -
R07316 | Carbamate|Carbamic acid|Aminoformic acid + 2 H+|h+ ⇌ CO2|Carbon dioxide|co2 + NH3|Ammonia|Ammonium|NH4+|NH4plus|nh4+ | unknown or cytosol or extracellular | 3.5.1.110, 4.2.1.104 | - | -
hypoxanthine-guanine phosphoribosyltransferase (EC 2.4.2.8);Xanthine phosphoribosyltransferase (EC 2.4.2.-)(BSU22070) | 5-Phospho-alpha-D-ribose 1-diphosphate|5-Phosphoribosyl diphosphate|5-Phosphoribosyl 1-pyrophosphate|PRPP|5-Phospho-alpha-D-ribose1-diphosphate|5-phosphoribosyl-1-pyrophosphate|5-phospho-alpha-D-ribose 1-diphosphate|prpp + Xanthine|xanthine|XAN → Pyrophosphate|Pyrophosphoric acid|Diphosphate|PPi|diphosphate|pyrophosphate + Xanthosine 5'-phosphate|Xanthylic acid|XMP|(9-D-Ribosylxanthine)-5'-phosphate|Xanthosine5-phosphate|xanthosine-5-phosphate | unknown or cytosol or extracellular | 2.4.2.22, 2.4.2.8 | hprT or xpt | -
5'-nucleotidase yjjG (EC 3.1.3.5);2',3'-cyclic-nucleotide 2'-phosphodiesterase (EC 3.1.4.16)|5'-nucleotidase (EC 3.1.3.5)(BSU07840) | H2O|Water|HO-|OH-|h2o + Xanthosine 5'-phosphate|Xanthylic acid|XMP|(9-D-Ribosylxanthine)-5'-phosphate|Xanthosine5-phosphate|xanthosine-5-phosphate → H+|h+ + Orthophosphate|Phosphate|Phosphoric acid|Orthophosphoric acid|phosphate|pi + Xanthosine|xanthosine | unknown or cytosol or extracellular | 3.1.3.5 | yfkN or pynN | -
Purine nucleoside phosphorylase (EC 2.4.2.1) | H+|h+ + Orthophosphate|Phosphate|Phosphoric acid|Orthophosphoric acid|phosphate|pi + Xanthosine|xanthosine ⇌ alpha-D-Ribose 1-phosphate|Ribose 1-phosphate|D-Ribose 1-phosphate|alpha-D-Ribose1-phosphate|D-ribose-1-phosphate|D-ribose 1-phosphate + Xanthine|xanthine|XAN | unknown or cytosol or extracellular | 2.4.2.-, 2.4.2.1 | pupG or deoD | -
Cytidine deaminase (EC 3.5.4.5) | Deoxycytidine|2'-Deoxycytidine|deoxycytidine + H2O|Water|HO-|OH-|h2o + H+|h+ → Deoxyuridine|2-Deoxyuridine|2'-Deoxyuridine|deoxyuridine + NH3|Ammonia|Ammonium|NH4+|NH4plus|nh4+ | unknown or cytosol or extracellular | 3.5.4.5 | cdd | -
Pyrimidine operon regulatory protein PyrR|Uracil phosphoribosyltransferase (EC 2.4.2.9);phosphoribosyltransferase(BSU36890) | 5-Phospho-alpha-D-ribose 1-diphosphate|5-Phosphoribosyl diphosphate|5-Phosphoribosyl 1-pyrophosphate|PRPP|5-Phospho-alpha-D-ribose1-diphosphate|5-phosphoribosyl-1-pyrophosphate|5-phospho-alpha-D-ribose 1-diphosphate|prpp + Uracil|uracil → Pyrophosphate|Pyrophosphoric acid|Diphosphate|PPi|diphosphate|pyrophosphate + UMP|Uridylic acid|Uridine monophosphate|Uridine 5'-monophosphate|5'Uridylic acid|ump | unknown or cytosol or extracellular | 2.4.2.9 | pyrR or upp | -
5'-nucleotidase yjjG (EC 3.1.3.5);2',3'-cyclic-nucleotide 2'-phosphodiesterase (EC 3.1.4.16)|5'-nucleotidase (EC 3.1.3.5)(BSU07840) | GMP|Guanosine 5'-phosphate|Guanosine monophosphate|Guanosine 5'-monophosphate|Guanylic acid|gmp + H2O|Water|HO-|OH-|h2o → Guanosine|guanosine + H+|h+ + Orthophosphate|Phosphate|Phosphoric acid|Orthophosphoric acid|phosphate|pi | unknown or cytosol or extracellular | 3.1.3.5 | yfkN or pynN | -
5'-nucleotidase yjjG (EC 3.1.3.5);2',3'-cyclic-nucleotide 2'-phosphodiesterase (EC 3.1.4.16)|5'-nucleotidase (EC 3.1.3.5)(BSU07840) | dCMP|Deoxycytidylic acid|Deoxycytidine monophosphate|Deoxycytidylate|2'-Deoxycytidine 5'-monophosphate|dcmp + H2O|Water|HO-|OH-|h2o → Deoxycytidine|2'-Deoxycytidine|deoxycytidine + H+|h+ + Orthophosphate|Phosphate|Phosphoric acid|Orthophosphoric acid|phosphate|pi | unknown or cytosol or extracellular | 3.1.3.5, 3.1.3.89 | yfkN or pynN | -
5'-nucleotidase yjjG (EC 3.1.3.5);2',3'-cyclic-nucleotide 2'-phosphodiesterase (EC 3.1.4.16)|5'-nucleotidase (EC 3.1.3.5)(BSU07840) | 3'-UMP|Uridine 3'-monophosphate|Uridine 3'-phosphate + H2O|Water|HO-|OH-|h2o → H+|h+ + Orthophosphate|Phosphate|Phosphoric acid|Orthophosphoric acid|phosphate|pi + Uridine|uridine | unknown or cytosol or extracellular | 3.1.3.6 | yfkN or pynN | -
5'-nucleotidase yjjG (EC 3.1.3.5);2',3'-cyclic-nucleotide 2'-phosphodiesterase (EC 3.1.4.16)|5'-nucleotidase (EC 3.1.3.5)(BSU07840) | dGMP|2'-Deoxyguanosine 5'-monophosphate|2'-Deoxyguanosine 5'-phosphate|Deoxyguanylic acid|Deoxyguanosine monophosphate|dgmp + H2O|Water|HO-|OH-|h2o → Deoxyguanosine|2'-Deoxyguanosine|deoxyguanosine + H+|h+ + Orthophosphate|Phosphate|Phosphoric acid|Orthophosphoric acid|phosphate|pi | unknown or cytosol or extracellular | 3.1.3.5, 3.1.3.89 | yfkN or pynN | -
5'-nucleotidase yjjG (EC 3.1.3.5);2',3'-cyclic-nucleotide 2'-phosphodiesterase (EC 3.1.4.16)|5'-nucleotidase (EC 3.1.3.5)(BSU07840) | dAMP|2'-Deoxyadenosine 5'-phosphate|2'-Deoxyadenosine 5'-monophosphate|Deoxyadenylic acid|Deoxyadenosine monophosphate|damp + H2O|Water|HO-|OH-|h2o → Deoxyadenosine|2'-Deoxyadenosine|deoxyadenosine + H+|h+ + Orthophosphate|Phosphate|Phosphoric acid|Orthophosphoric acid|phosphate|pi | unknown or cytosol or extracellular | 3.1.3.5, 3.1.3.89 | yfkN or pynN | -
Deoxyuridine 5'-triphosphate nucleotidohydrolase (EC 3.6.1.23) | dUTP|2'-Deoxyuridine 5'-triphosphate|dutp + H2O|Water|HO-|OH-|h2o → dUMP|Deoxyuridylic acid|Deoxyuridine monophosphate|Deoxyuridine 5'-phosphate|2'-Deoxyuridine 5'-phosphate|dump + Pyrophosphate|Pyrophosphoric acid|Diphosphate|PPi|diphosphate|pyrophosphate | unknown or cytosol or extracellular | 3.6.1.-, 3.6.1.23, 3.6.1.9 | dutA or dutB | -
Thymidylate synthase (EC 2.1.1.45) | dUMP|Deoxyuridylic acid|Deoxyuridine monophosphate|Deoxyuridine 5'-phosphate|2'-Deoxyuridine 5'-phosphate|dump + 5,10-Methylenetetrahydrofolate|(6R)-5,10-Methylenetetrahydrofolate|5,10-Methylene-THF|5,10-methylenetetrahydrofolate|5-10-Methylenetetrahydrofolate|5,10-methylene-thf → Dihydrofolate|Dihydrofolic acid|7,8-Dihydrofolate|7,8-Dihydrofolic acid|7,8-Dihydropteroylglutamate|dihydrofolate|7-8-Dihydrofolate|7,8-dihydrofolate + dTMP|Thymidine 5'-phosphate|Deoxythymidine 5'-phosphate|Thymidylic acid|5'-Thymidylic acid|Thymidine monophosphate|Deoxythymidylic acid|Thymidylate|dtmp | unknown or cytosol or extracellular | 2.1.1.45 | thyA or thyB | -
2',3'-cyclic-nucleotide 2'-phosphodiesterase (EC 3.1.4.16)|5'-nucleotidase (EC 3.1.3.5) | 2',3'-Cyclic CMP + H2O|Water|HO-|OH-|h2o → 3'-CMP|Cytidine 3'-phosphate|3'-cmp | unknown or cytosol or extracellular | 3.1.4.16 | yfkN | -
5'-nucleotidase yjjG (EC 3.1.3.5);2',3'-cyclic-nucleotide 2'-phosphodiesterase (EC 3.1.4.16)|5'-nucleotidase (EC 3.1.3.5)(BSU07840) | CMP|Cytidine-5'-monophosphate|Cytidylic acid|cmp + H2O|Water|HO-|OH-|h2o → Cytidine|cytidine + H+|h+ + Orthophosphate|Phosphate|Phosphoric acid|Orthophosphoric acid|phosphate|pi | unknown or cytosol or extracellular | 3.1.3.5, 3.1.3.91 | yfkN or pynN | -
Uridine kinase (EC 2.7.1.48) [C1] | Cytidine|cytidine + GTP|Guanosine 5'-triphosphate|gtp → CMP|Cytidine-5'-monophosphate|Cytidylic acid|cmp + GDP|Guanosine 5'-diphosphate|Guanosine diphosphate|gdp | unknown or cytosol or extracellular | 2.7.1.213, 2.7.1.48 | udk | -
Cytidine deaminase (EC 3.5.4.5) | Cytidine|cytidine + H2O|Water|HO-|OH-|h2o → NH3|Ammonia|Ammonium|NH4+|NH4plus|nh4+ + Uridine|uridine | unknown or cytosol or extracellular | 3.5.4.5 | cdd | -

Genes: yfkN, pynN, udk, pyrR, upp, guaN, pupG, deoD, pdp, cdd, dutA, dutB, thyA, thyB, hprT, xpt